Galactose metabolism in Methanosarcina acetivorans C2A
Subsystem of OptFlux repository model iMB745, a genome-scale metabolic model of Methanosarcina acetivorans C2A. It holds 1 reaction and 1 gene.
The model file names no subsystems; reactions are grouped by the subsystem or pathway that their identifiers have in BiGG, VMH, KEGG or MetaCyc, so a group may be only a fragment of its pathway.

reaction | equation | compartment | EC | gene rule | PMID
Galactose 1 phosphate uridylyltransferase | gal1p + h + utp ⇌ ppi + udpgal | cytoplasm | 2.7.7.10, 2.7.7.64 | MA_RS19180 | -